Pathway: Integrated stress response (ISR) signaling pathway - Chlamydia trachomatis RC-L2(s)/46
KEGG pathway ctry04156
Organism: Chlamydia trachomatis RC-L2(s)/46 (Prokaryotes > Bacteria > Chlamydiota > Chlamydia)
Derived from the reference map by orthology, which does not show that the pathway is active here.
Class: Cellular Processes > Cell growth and death

## Genes
- CTRC46_t04724: tRNA-Met [K14230]
- CTRC46_t04726: tRNA-Met [K14230]
- CTRC46_t04736: tRNA-Met [K14230]
- dnaK (CTRC46_02070): molecular chaperone DnaK [K04043]
- groEL (CTRC46_00575): chaperonin GroEL [K04077; EC 5.6.1.7]
